# Biosynthesis of nucleotide sugars - Glaesserella parasuis KL0318
KEGG pathway hpak01250
Organism: Glaesserella parasuis KL0318 (Prokaryotes > Bacteria > other Gammaproteobacteria > Glaesserella)
Projected from a reference pathway through KEGG orthologs, so not all of it need apply to this organism.
Class: Pathway map

UDP-MurNAc biosynthesis, Fru-6P => UDP-MurNAc (module M00995, complete in this genome)
Step 1: D-Fructose 6-phosphate => D-Glucosamine 6-phosphate. L-Glutamine + D-Fructose 6-phosphate <=> L-Glutamate + D-Glucosamine 6-phosphate (R00768, EC 2.6.1.16). Catalysed by glutamine---fructose-6-phosphate transaminase (isomerizing): JT17_06970.
Step 2: D-Glucosamine 6-phosphate => alpha-D-Glucosamine 1-phosphate. alpha-D-Glucosamine 1-phosphate <=> D-Glucosamine 6-phosphate (R02060, EC 5.4.2.10). Catalysed by phosphoglucosamine mutase: glmM (JT17_09545).
Step 3: alpha-D-Glucosamine 1-phosphate => N-Acetyl-alpha-D-glucosamine 1-phosphate. Acetyl-CoA + alpha-D-Glucosamine 1-phosphate <=> CoA + N-Acetyl-alpha-D-glucosamine 1-phosphate (R05332, EC 2.3.1.157). Catalysed by bifunctional UDP-N-acetylglucosamine pyrophosphorylase / glucosamine-1-phosphate N-acetyltransferase: glmU (JT17_02510).
Step 4: N-Acetyl-alpha-D-glucosamine 1-phosphate => UDP-N-acetyl-alpha-D-glucosamine. UTP + N-Acetyl-alpha-D-glucosamine 1-phosphate <=> Diphosphate + UDP-N-acetyl-alpha-D-glucosamine (R00416, EC 2.7.7.23). Catalysed by bifunctional UDP-N-acetylglucosamine pyrophosphorylase / glucosamine-1-phosphate N-acetyltransferase: glmU.
Step 5: UDP-N-acetyl-alpha-D-glucosamine => UDP-N-acetyl-3-(1-carboxyvinyl)-D-glucosamine. Phosphoenolpyruvate + UDP-N-acetyl-alpha-D-glucosamine <=> UDP-N-acetyl-3-(1-carboxyvinyl)-D-glucosamine + Orthophosphate (R00660, EC 2.5.1.7). Catalysed by UDP-N-acetylglucosamine 1-carboxyvinyltransferase: JT17_11325.
Step 6: UDP-N-acetyl-3-(1-carboxyvinyl)-D-glucosamine => UDP-N-acetylmuramate. UDP-N-acetylmuramate + NAD+ <=> UDP-N-acetyl-3-(1-carboxyvinyl)-D-glucosamine + NADH + H+ (R03191, EC 1.3.1.98). Catalysed by UDP-N-acetylmuramate dehydrogenase: murB (JT17_08670). Alternatively: UDP-N-acetylmuramate + NADP+ <=> UDP-N-acetyl-3-(1-carboxyvinyl)-D-glucosamine + NADPH + H+ (R03192, EC 1.3.1.98). Catalysed by UDP-N-acetylmuramate dehydrogenase: murB.

ADP-LDmanHep biosynthesis, sedoheptulose-7P => ADP-LDmanHep (module M00064, complete in this genome)
Step 1: Sedoheptulose 7-phosphate <=> D-glycero-beta-D-manno-Heptose 7-phosphate (R05645, EC 5.3.1.28). Catalysed by D-sedoheptulose 7-phosphate isomerase: gmhA (JT17_02920).
Step 2: D-glycero-beta-D-manno-Heptose 7-phosphate => D-glycero-beta-D-manno-Heptose 1,7-bisphosphate. ATP + D-glycero-beta-D-manno-Heptose 7-phosphate <=> ADP + D-glycero-beta-D-manno-Heptose 1,7-bisphosphate (R05646, EC 2.7.1.167). Catalysed by D-beta-D-heptose 7-phosphate kinase / D-beta-D-heptose 1-phosphate adenosyltransferase: JT17_11345.
Step 3: D-glycero-beta-D-manno-Heptose 1,7-bisphosphate => D-glycero-beta-D-manno-Heptose 1-phosphate. D-glycero-beta-D-manno-Heptose 1,7-bisphosphate + H2O <=> D-glycero-beta-D-manno-Heptose 1-phosphate + Orthophosphate (R05647, EC 3.1.3.82). Catalysed by D-glycero-D-manno-heptose 1,7-bisphosphate phosphatase: JT17_01790.
Step 4: D-glycero-beta-D-manno-Heptose 1-phosphate => ADP-D-glycero-beta-D-manno-heptose. ATP + D-glycero-beta-D-manno-Heptose 1-phosphate <=> Diphosphate + ADP-D-glycero-beta-D-manno-heptose (R05644, EC 2.7.7.70). Catalysed by D-beta-D-heptose 7-phosphate kinase / D-beta-D-heptose 1-phosphate adenosyltransferase: JT17_11345.
Step 5: ADP-D-glycero-beta-D-manno-heptose <=> ADP-L-glycero-beta-D-manno-heptose (R05176, EC 5.1.3.20). Catalysed by ADP-L-glycero-D-manno-heptose 6-epimerase: rfaD (JT17_07455).

CMP-KDO biosynthesis, ribulose-5P => CMP-KDO (module M00063, complete in this genome)
Step 1: D-Ribulose 5-phosphate => D-Arabinose 5-phosphate. D-Arabinose 5-phosphate <=> D-Ribulose 5-phosphate (R01530, EC 5.3.1.13). Catalysed by arabinose-5-phosphate isomerase: JT17_04475.
Step 2: D-Arabinose 5-phosphate => 3-Deoxy-D-manno-octulosonate 8-phosphate. 3-Deoxy-D-manno-octulosonate 8-phosphate + Orthophosphate <=> Phosphoenolpyruvate + D-Arabinose 5-phosphate + H2O (R03254, EC 2.5.1.55). Catalysed by 2-dehydro-3-deoxyphosphooctonate aldolase (KDO 8-P synthase): JT17_11075.
Step 3: 3-Deoxy-D-manno-octulosonate 8-phosphate => 3-Deoxy-D-manno-octulosonate. 3-Deoxy-D-manno-octulosonate 8-phosphate + H2O <=> 3-Deoxy-D-manno-octulosonate + Orthophosphate (R03350, EC 3.1.3.45). Catalysed by 3-deoxy-D-manno-octulosonate 8-phosphate phosphatase (KDO 8-P phosphatase): JT17_04155.
Step 4: 3-Deoxy-D-manno-octulosonate => CMP-3-deoxy-D-manno-octulosonate. CTP + 3-Deoxy-D-manno-octulosonate <=> Diphosphate + CMP-3-deoxy-D-manno-octulosonate (R03351, EC 2.7.7.38). Catalysed by 3-deoxy-manno-octulosonate cytidylyltransferase (CMP-KDO synthetase): JT17_10590.

UDP-Gal biosynthesis, Gal => UDP-Gal (module M00554, complete in this genome)
Step 1: alpha-D-Galactose => alpha-D-Galactose 1-phosphate. ATP + alpha-D-Galactose <=> ADP + alpha-D-Galactose 1-phosphate (R01092, EC 2.7.1.6). Catalysed by galactokinase: JT17_06450.
Step 2: alpha-D-Galactose 1-phosphate => UDP-alpha-D-galactose. UDP-glucose + alpha-D-Galactose 1-phosphate <=> D-Glucose 1-phosphate + UDP-alpha-D-galactose (R00955, EC 2.7.7.12). Catalysed by UDPglucose--hexose-1-phosphate uridylyltransferase: JT17_04890.

UDP-ManNAcA biosynthesis, UDP-GlcNAc => UDP-ManNAcA (module M01014, complete in this genome)
Step 1: UDP-N-acetyl-alpha-D-glucosamine <=> UDP-N-acetyl-D-mannosamine (R00420, EC 5.1.3.14). Catalysed by UDP-N-acetylglucosamine 2-epimerase (non-hydrolysing): JT17_08000.
Step 2: UDP-N-acetyl-D-mannosamine => UDP-N-acetyl-D-mannosaminouronate. UDP-N-acetyl-D-mannosamine + 2 NAD+ + H2O <=> UDP-N-acetyl-D-mannosaminouronate + 2 NADH + 2 H+ (R03317, EC 1.1.1.336). Catalysed by UDP-N-acetyl-D-mannosaminuronic acid dehydrogenase: JT17_07995.

dTDP-D-Fuc4NAc biosynthesis, Glc-1P => dTDP-D-Fuc4NAc (module M01025, partly present)
Step 1: D-Glucose 1-phosphate => dTDP-glucose. Reaction R02328. No gene is listed for this step.
Step 2: dTDP-glucose => dTDP-4-oxo-6-deoxy-D-glucose. dTDP-glucose <=> dTDP-4-oxo-6-deoxy-D-glucose + H2O (R06513, EC 4.2.1.46). Catalysed by dTDP-glucose 4,6-dehydratase: JT17_10620.
Step 3: dTDP-4-oxo-6-deoxy-D-glucose => dTDP-4-amino-4,6-dideoxy-D-galactose. dTDP-4-amino-4,6-dideoxy-D-galactose + 2-Oxoglutarate <=> dTDP-4-oxo-6-deoxy-D-glucose + L-Glutamate (R04438, EC 2.6.1.59). Catalysed by dTDP-4-amino-4,6-dideoxygalactose transaminase: JT17_04340.
Step 4: dTDP-4-amino-4,6-dideoxy-D-galactose => dTDP-4-acetamido-4,6-dideoxy-alpha-D-galactose. Acetyl-CoA + dTDP-4-amino-4,6-dideoxy-D-galactose <=> CoA + dTDP-4-acetamido-4,6-dideoxy-alpha-D-galactose (R10142, EC 2.3.1.210). Catalysed by dTDP-4-amino-4,6-dideoxy-D-galactose acyltransferase: JT17_04345.

GDP-DDmanHep biosynthesis, sedoheptulose-7P => GDP-DDmanHep (module M01028, partly present)
Step 1: Sedoheptulose 7-phosphate <=> D-glycero-alpha-D-manno-Heptose 7-phosphate (R09769, EC 5.3.1.28). Catalysed by D-sedoheptulose 7-phosphate isomerase: gmhA.
Step 2: D-glycero-alpha-D-manno-Heptose 7-phosphate => D-glycero-alpha-D-manno-Heptose 1,7-bisphosphate. Reaction R09770. No gene is listed for this step.
Step 3: D-glycero-alpha-D-manno-Heptose 1,7-bisphosphate => D-glycero-alpha-D-manno-Heptose 1-phosphate. D-glycero-alpha-D-manno-Heptose 1,7-bisphosphate + H2O <=> D-glycero-alpha-D-manno-Heptose 1-phosphate + Orthophosphate (R09771, EC 3.1.3.83). Catalysed by D-glycero-D-manno-heptose 1,7-bisphosphate phosphatase: JT17_01790.
Step 4: D-glycero-alpha-D-manno-Heptose 1-phosphate => GDP-D-glycero-alpha-D-manno-heptose. Reaction R09772. No gene is listed for this step.

GDP-Man biosynthesis, Fru-6P => GDP-Man (module M01000, partly present)
Step 1: D-Fructose 6-phosphate <=> D-Mannose 6-phosphate. D-Mannose 6-phosphate <=> D-Fructose 6-phosphate (R00772, EC 5.3.1.8). Catalysed by mannose-6-phosphate isomerase: JT17_08210.
Step 2: D-Mannose 6-phosphate <=> D-Mannose 1-phosphate (R01818, EC 5.4.2.8). Catalysed by phosphomannomutase: JT17_09420.
Step 3: D-Mannose 1-phosphate => GDP-mannose. Reaction R00885. No gene is listed for this step.

Further reactions
  UDP-N-acetyl-alpha-D-glucosamine => UDP-2-acetamido-4-dehydro-2,6-dideoxyglucose. UDP-N-acetyl-alpha-D-glucosamine <=> UDP-2-acetamido-4-dehydro-2,6-dideoxyglucose + H2O (R10266, EC 4.2.1.135). Catalysed by UDP-N-acetylglucosamine 4,6-dehydratase: JT17_03380.
  N-Acetylneuraminate <=> CMP-N-acetylneuraminate. CTP + N-Acetylneuraminate <=> Diphosphate + CMP-N-acetylneuraminate (R01117, EC 2.7.7.43). Catalysed by N-acylneuraminate cytidylyltransferase: JT17_03420, JT17_04125.
  1,6-Anhydro-N-acetyl-beta-muramate => N-Acetylmuramic acid 6-phosphate. ATP + 1,6-Anhydro-N-acetyl-beta-muramate + H2O <=> ADP + N-Acetylmuramic acid 6-phosphate (R12755, EC 2.7.1.170). Catalysed by anhydro-N-acetylmuramic acid kinase: JT17_11460.
  D-Glucose 1-phosphate => UDP-glucose. UTP + D-Glucose 1-phosphate <=> Diphosphate + UDP-glucose (R00289, EC 2.7.7.9). Catalysed by UTP--glucose-1-phosphate uridylyltransferase: JT17_01315.
  UDP-glucose <=> UDP-alpha-D-galactose (R00291, EC 5.1.3.2). Catalysed by UDP-glucose 4-epimerase: JT17_09510.
  D-Glucose 1-phosphate => ADP-glucose. ATP + D-Glucose 1-phosphate <=> Diphosphate + ADP-glucose (R00948, EC 2.7.7.27). Catalysed by glucose-1-phosphate adenylyltransferase: glgC (JT17_02145).
  alpha-D-Glucose 6-phosphate <=> D-Fructose 6-phosphate (R13199, EC 5.3.1.9). Catalysed by glucose-6-phosphate isomerase: JT17_08975.
  D-Fructose => D-Fructose 6-phosphate. ATP + D-Fructose <=> ADP + D-Fructose 6-phosphate (R00760, EC 2.7.1.4). Catalysed by fructokinase: JT17_06465.

Modules complete in this genome
  CMP-KDO biosynthesis, ribulose-5P => CMP-KDO (M00063)
  ADP-LDmanHep biosynthesis, sedoheptulose-7P => ADP-LDmanHep (M00064)
  UDP-Gal biosynthesis, Gal => UDP-Gal (M00554)
  UDP-GlcNAc biosynthesis, prokaryotes, Fru-6P => UDP-GlcNAc (M00909)
  UDP-MurNAc biosynthesis, Fru-6P => UDP-MurNAc (M00995)
  UDP-ManNAcA biosynthesis, UDP-GlcNAc => UDP-ManNAcA (M01014)
